TCA cycle VIII (Chlamydia) in an organism or community that the file does not name
Subsystem of output_orthofinder_from_IAI1 (PaulineGHG/aucomana), a genome-scale metabolic model of an organism or community that the file does not name. It holds 6 reactions and 14 genes.

- 2-oxoglutarate + CoA + NAD+ → succinyl-CoA + CO2 + NADH in the cytosol. 2-oxoglutarate dehydrogenase complex, encoded by (LF82_2195) or (LF82_2196).
- succinate + CoA + ATP ⇌ succinyl-CoA + ADP + phosphate in the cytosol. succinyl-CoA synthetase, encoded by (LF82_2198) or (LF82_2197).
- L-aspartate + 2-oxoglutarate ⇌ oxaloacetate + L-glutamate in the cytosol. aspartate aminotransferase, PLP-dependent, encoded by LF82_0174.
- (S)-malate + NAD+ ⇌ oxaloacetate + NADH + H+ in the cytosol. malate dehydrogenase, NAD(P)-binding, encoded by (LF82_1284) or (LF82_1254).
- (S)-malate ⇌ H2O + fumarate in the cytosol. fumarate hydratase (fumarase C),aerobic Class II, encoded by (LF82_0776) or (LF82_0777) or (LF82_0778).
- an electron-transfer quinone + succinate ⇌ an electron-transfer quinol + fumarate in the cytosol. fumarate reductase (anaerobic), encoded by (LF82_0733) or (LF82_0732) or (LF82_2098) or (LF82_2097).